Cardiolipin Biosynthesis CL(22:5(7Z,10Z,13Z,16Z,19Z)/18:4(6Z,9Z,12Z,15Z)/18:2(9Z,12Z)/22:5(7Z,10Z,13Z,16Z,19Z)) (SMP0708932)

Organism: Rattus norvegicus
Category: Metabolite Pathway / Metabolic

Summary
Cardiolipin (CL) is an important component of the inner mitochondrial membrane where it constitutes about 20% of the total lipid composition. It is essential for the optimal function of numerous enzymes that are involved in mitochondrial energy metabolism (Wikipedia). Cardiolipin biosynthesis occurs mainly in the mitochondria, but there also exists an alternative synthesis route for CDP-diacylglycerol that takes place in the endoplasmic reticulum. This second route may supplement this pathway. All membrane-localized enzymes are coloured dark green in the image. First, dihydroxyacetone phosphate (or glycerone phosphate) from glycolysis is used by the cytosolic enzyme glycerol-3-phosphate dehydrogenase [NAD(+)] to synthesize sn-glycerol 3-phosphate. Second, the mitochondrial outer membrane enzyme glycerol-3-phosphate acyltransferase esterifies an acyl-group to the sn-1 position of sn-glycerol 3-phosphate to form 1-acyl-sn-glycerol 3-phosphate (lysophosphatidic acid or LPA). Third, the enzyme 1-acyl-sn-glycerol-3-phosphate acyltransferase converts LPA into phosphatidic acid (PA or 1,2-diacyl-sn-glycerol 3-phosphate) by esterifying an acyl-group to the sn-2 position of the glycerol backbone. PA is then transferred to the inner mitochondrial membrane to continue cardiolipin synthesis. Fourth, magnesium-dependent phosphatidate cytidylyltransferase catalyzes the conversion of PA into CDP-diacylglycerol. Fifth, CDP-diacylglycerol--glycerol-3-phosphate 3-phosphatidyltransferase synthesizes phosphatidylglycerophosphate (PGP). Sixth, phosphatidylglycerophosphatase and protein-tyrosine phosphatase dephosphorylates PGP to form phosphatidylglycerol (PG). Last, cardiolipin synthase catalyzes the synthesis of cardiolipin by transferring a phosphatidyl group from a second CDP-diacylglycerol to PG. It requires a divalent metal cation cofactor.

References
PMID 15057822, PMID 22673903, PMID 15489334, PMID 15632090